Sesquiterpenoid and triterpenoid biosynthesis in Chloroherpeton thalassium (strain ATCC 35110 / GB-78)
Subsystem of Path2Models BMID000000141337, a genome-scale metabolic model of Chloroherpeton thalassium (strain ATCC 35110 / GB-78). It holds 2 reactions and 1 gene.
The model assigns no subsystems; reactions are grouped by the KEGG pathway of their KEGG reaction, so a group may be only a fragment of its pathway. Arrows are two-way because the pipeline did not curate directions.

- 2 Farnesyl diphosphate ⇌ diphosphate(3-) + presqualene diphosphate in the intracellular. farnesyl-diphosphate:farnesyl-diphosphate farnesyltransferase (EC 2.5.1.-, 2.5.1.103, 2.5.1.21, 2.5.1.96), encoded by MetaCyc_GHTO_242_MONOMER. KEGG R00702.
- H(+) + presqualene diphosphate + NADPH ⇌ diphosphate(3-) + squalene + NADP(+) in the intracellular. presqualene-diphosphate diphosphate-lyase (reducing, squalene-forming) (EC 1.3.1.-, 1.3.1.96, 2.5.1.21), encoded by MetaCyc_GHTO_242_MONOMER. KEGG R02872.